AGORA2 Escherichia coli 88 1042: Drug metabolism (part 1 of 2)
Organism: Escherichia coli 88 1042
184 reactions and 5 genes.

reaction | equation | compartment | EC | gene rule | PMID
1HIBUP_S_GLCAASE: 1-hydroxy S-ibuprofen beta-glucuronidase | 1-hydroxy S-ibuprofen-glucuronide + Water => 1-hydroxy S-ibuprofen + D-glucuronate + proton | cytosol | - | 1005398.3.2230_56.peg or 1005398.3.2231_56.peg | -
1HMDGLUC_GLCAASE: 1-OH-midazolam-glucuronide beta-glucuronidase | 1-OH-midazolam-glucuronide + Water => 1-OH-midazolam + D-glucuronate | cytosol | - | 1005398.3.2230_56.peg or 1005398.3.2231_56.peg | -
2HATVACIDGLUC_GLCAASE: 2-hydroxy-atorvastatin-acyl-glucuronide beta-glucuronidase | 2-hydroxy-atorvastatin-acyl-glucuronide + Water => 2-hydroxy-atorvastatin-acid / ortho-hydroxy-atorvastatin acid + D-glucuronate + proton | cytosol | - | 1005398.3.2230_56.peg or 1005398.3.2231_56.peg | -
2HATVLACGLUC_GLCAASE: 2-hydroxy-atorvastatin-lactone-glucuronide beta-glucuronidase | 2-hydroxy-atorvastatin-lactone-glucuronide + Water => 2-hydroxy-atorvastatin-lactone / ortho-hydroxy-atorvastatin lactone + D-glucuronate | cytosol | - | 1005398.3.2230_56.peg or 1005398.3.2231_56.peg | -
2HIBUP_S_GLCAASE: 2-hydroxy-S-ibuprofen beta-glucuronidase | 2-hydroxy S-ibuprofen-glucuronide + Water => 2-hydroxy-S-ibuprofen + D-glucuronate + proton | cytosol | - | 1005398.3.2230_56.peg or 1005398.3.2231_56.peg | -
2OH_CBZ_GLC_GLCAASE: 2-Hydroxy Carbamazepine Glucuronide beta-glucuronidase | 2-Hydroxy Carbamazepine Glucuronide + Water => 2-Hydroxycarbamazepine + D-glucuronate | cytosol | - | 1005398.3.2230_56.peg or 1005398.3.2231_56.peg | -
2OH_MTZ_GLC_GLCAASE: 2-Hydroxymetronidazole Glucuronide beta-glucuronidase | 2-Hydroxymetronidazole Glucuronide + Water => 2-Hydroxymetronidazole + D-glucuronate | cytosol | - | 1005398.3.2230_56.peg or 1005398.3.2231_56.peg | -
3HIBUP_S_GLCAASE: 3-hydroxy S-ibuprofen beta-glucuronidase | 3-hydroxy S-ibuprofen-glucuronide + Water => 3-hydroxy S-ibuprofen + D-glucuronate + proton | cytosol | - | 1005398.3.2230_56.peg or 1005398.3.2231_56.peg | -
3OH_CBZ_GLC_GLCAASE: 3-Hydroxy Carbamazepine Glucuronide beta-glucuronidase | 3-Hydroxy Carbamazepine Glucuronide + Water => 3-Hydroxycarbamazepine + D-glucuronate | cytosol | - | 1005398.3.2230_56.peg or 1005398.3.2231_56.peg | -
3OH_DLOR_GLC_GLCAASE: 3-Hydroxydesloratadine Glucuronide beta-glucuronidase | 3-Hydroxydesloratadine Glucuronide + Water => 3-Hydroxydesloratadine + D-glucuronate | cytosol | - | 1005398.3.2230_56.peg or 1005398.3.2231_56.peg | -
3OH_MDEA_GLC_GLCAASE: 3-Hydroxy N-Desethylamiodarone Glucuronide (3-Hydroxy_MDEA_Glc) (M15) beta-glucuronidase | 3-Hydroxy N-Desethylamiodarone Glucuronide (3-Hydroxy_MDEA_Glc) (M15) + Water => 3-Hydroxy N-Desethylamiodarone (3-Hydroxy_MDEA) (M8) + D-glucuronate | cytosol | - | 1005398.3.2230_56.peg or 1005398.3.2231_56.peg | -
3OH_MXN_GLC_GLCAASE: 3-Hydroxymorphinan O-Glucuronide beta-glucuronidase | 3-Hydroxymorphinan O-Glucuronide + Water => 3-Hydroxymorphinan + D-glucuronate | cytosol | - | 1005398.3.2230_56.peg or 1005398.3.2231_56.peg | -
4DH_TPNO_1GLC_GLCAASE: 4-Dehydroxytempol 1-O-Glucuronide beta-glucuronidase | 4-Dehydroxytempol 1-O-Glucuronide + Water => 4-Dehydroxytempol + D-glucuronate + proton | cytosol | - | 1005398.3.2230_56.peg or 1005398.3.2231_56.peg | -
4HMDGLUC_GLCAASE: 4-OH-midazolam-glucuronide beta-glucuronidase | 4-OH-midazolam-glucuronide + Water => 4-OH-midazolam + D-glucuronate | cytosol | - | 1005398.3.2230_56.peg or 1005398.3.2231_56.peg | -
4OH_DCF_GLC_GLCAASE: 4-Hydroxydiclofenac Glucuronide beta-glucuronidase | 4-Hydroxydiclofenac Glucuronide + Water => 4-Hydroxydiclofenac + D-glucuronate + proton | cytosol | - | 1005398.3.2230_56.peg or 1005398.3.2231_56.peg | -
4OH_KP_GLC_GLCAASE: 4-Hydroxybenzyl Ketoprofen Glucuronide beta-glucuronidase | 4-Hydroxybenzyl Ketoprofen Glucuronide + Water => 4-Hydroxybenzyl Ketoprofen + D-glucuronate + proton | cytosol | - | 1005398.3.2230_56.peg or 1005398.3.2231_56.peg | -
4OH_LEVOLE_GLC_GLCAASE: 4-Hydroxy Levamisole Glucuronide beta-glucuronidase | 4-Hydroxy Levamisole Glucuronide + Water => 4-Hydroxy Levamisole (M1) + D-glucuronate | cytosol | - | 1005398.3.2230_56.peg or 1005398.3.2231_56.peg | -
4OH_METH_GLC_GLCAASE: 4-Hydroxymethamphetamine Glucuronide beta-glucuronidase | 4-Hydroxymethamphetamine Glucuronide + Water => 4-Hydroxymethamphetamine + D-glucuronate + proton | cytosol | - | 1005398.3.2230_56.peg or 1005398.3.2231_56.peg | -
4OH_PROPL_GLC_GLCAASE: 4-Hydroxypropranolol Glucuronide beta-glucuronidase | 4-Hydroxypropranolol Glucuronide + Water => 4-Hydroxypropanolol + D-glucuronate | cytosol | - | 1005398.3.2230_56.peg or 1005398.3.2231_56.peg | -
4OH_TRZ_GLC_GLCAASE: 4-Hydroxy Triazolam Glucuronide beta-glucuronidase | 4-Hydroxy Triazolam Glucuronide + Water => 4-Hydroxytriazolam + D-glucuronate | cytosol | - | 1005398.3.2230_56.peg or 1005398.3.2231_56.peg | -
4OH_VCZ_GLC_GLCAASE: 4-Hydroxyvoriconazole Glucuronide beta-glucuronidase | 4-Hydroxyvoriconazole Glucuronide + Water => 4-Hydroxyvoriconazole + D-glucuronate + proton | cytosol | - | 1005398.3.2230_56.peg or 1005398.3.2231_56.peg | -
5OHFVSGLU_GLCAASE: 5-hydroxy-fluvastatin-glucuronide beta-glucuronidase | 5-hydroxy-fluvastatin-glucuronide + Water => 5-hydroxy-fluvastatin + D-glucuronate | cytosol | - | 1005398.3.2230_56.peg or 1005398.3.2231_56.peg | -
5OH_SULFP_GLC_GLCAASE: 5-Hydroxy-Sulfapyridine-O-Glucuronide beta-glucuronidase | 5-Hydroxy-Sulfapyridine-O-Glucuronide + Water => 5-Hydroxy-Sulfapyridine + D-glucuronate + proton | cytosol | - | 1005398.3.2230_56.peg or 1005398.3.2231_56.peg | -
6BHGLZGLC_GLCAASE: 6-beta-OH-gliclazide-glucuronide beta-glucuronidase | 6-beta-OH-gliclazide-glucuronide + Water => 6-beta-OH-gliclazide + D-glucuronate | cytosol | - | 1005398.3.2230_56.peg or 1005398.3.2231_56.peg | -
6OHFVSGLU_GLCAASE: 6-hydroxy-fluvastatin-glucuronide beta-glucuronidase | 6-hydroxy-fluvastatin-glucuronide + Water => 6-hydroxy-fluvastatin + D-glucuronate | cytosol | - | 1005398.3.2230_56.peg or 1005398.3.2231_56.peg | -
7BHGLZ_GLCAASE: 7-beta-OH-gliclazide beta-glucuronidase | 7-beta-OH-gliclazide-glucuronide + Water => 7-beta-OH-gliclazide + D-glucuronate | cytosol | - | 1005398.3.2230_56.peg or 1005398.3.2231_56.peg | -
7OH_EFV_GLC_GLCAASE: 7-hydroxy-Efavirenz Glucuronide beta-glucuronidase | 7-hydroxy-Efavirenz Glucuronide + Water => 7-hydroxy-Efavirenz + D-glucuronate + proton | cytosol | - | 1005398.3.2230_56.peg or 1005398.3.2231_56.peg | -
814DIOH_EFV_GLC_GLCAASE: 8 14-Dihydroxyefavirenz Glucuronide beta-glucuronidase | 8,14-Dihydroxyefavirenz Glucuronide + Water => 8,14-Dihydroxyefavirenz + D-glucuronate + proton | cytosol | - | 1005398.3.2230_56.peg or 1005398.3.2231_56.peg | -
8OH_EFV_GLC_GLCAASE: 8-hydroxy-Efavirenz Glucuronide beta-glucuronidase | 8-hydroxy-Efavirenz Glucuronide + Water => 8-hydroxy-Efavirenz + D-glucuronate + proton | cytosol | - | 1005398.3.2230_56.peg or 1005398.3.2231_56.peg | -
AC5ASAc: 5-aminosalicylic acid acetylation | 5-Aminosalicylic Acid (Mesalamine) + Acetyl-CoA => N-Acetyl-5-Aminosalicylic Acid + Coenzyme A | cytosol | - | 1005398.3.2058_48.peg or 1005398.3.2059_48.peg | -
ACMPGLU_GLCAASE: Acetaminophen glucuronide beta-glucuronidase | Acetaminophen glucuronide + Water => acetaminophen/ paracetamol + D-glucuronate | cytosol | - | 1005398.3.2230_56.peg or 1005398.3.2231_56.peg | -
ACMP_GLC_GLCAASE: Acetaminophen Glucuronide beta-glucuronidase | Acetaminophen Glucuronide + Water => acetaminophen/ paracetamol + D-glucuronate | cytosol | - | 1005398.3.2230_56.peg or 1005398.3.2231_56.peg | -
AC_AMN_B_GLY_GLC_GLCAASE: Acetyl 4-Aminobenzoylglycine Glucuronide beta-glucuronidase | Acetyl 4-Aminobenzoylglycine Glucuronide + Water => Acetyl 4-Aminobenzoylglycine + D-glucuronate | cytosol | - | 1005398.3.2230_56.peg or 1005398.3.2231_56.peg | -
ALKP_R788epp: Glycerone Phosphate Phosphohydrolase (Fostamatinib), periplasmatic | O2 [periplasm] + R788 (Fostamatinib) [periplasm] => Carbon dioxide [periplasm] + proton [cytosol] + hydrogenphosphate [cytosol] + R406 [periplasm] | several | - | - | -
ALPZ_4OH_GLC_GLCAASE: 4-Hydroxyalprazolam Glucuronide beta-glucuronidase | 4-Hydroxyalprazolam Glucuronide + Water => 4-Hydroxyalprazolam + D-glucuronate | cytosol | - | 1005398.3.2230_56.peg or 1005398.3.2231_56.peg | -
ALPZ_AOH_GLC_GLCAASE: Alpha-Hydroxyalprazolam Glucuronide beta-glucuronidase | Alpha-Hydroxyalprazolam Glucuronide + Water => Alpha-Hydroxyalprazolam + D-glucuronate | cytosol | - | 1005398.3.2230_56.peg or 1005398.3.2231_56.peg | -
AM14_GLC_GLCAASE: Desmethylalfentanil Glucuronide (AM14 Glucuronide) beta-glucuronidase | Desmethylalfentanil Glucuronide (AM14 Glucuronide) + Water => Desmethylalfentanil (AM14) + D-glucuronate + proton | cytosol | - | 1005398.3.2230_56.peg or 1005398.3.2231_56.peg | -
AM1CGLC_GLCAASE: AM1c-glucuronide (cyclosporine) beta-glucuronidase | AM1c-glucuronide (cyclosporine) + Water => AM1c (cyclosporine) + D-glucuronate | cytosol | - | 1005398.3.2230_56.peg or 1005398.3.2231_56.peg | -
AM5_GLC_GLCAASE: N-(4-Hydroxyphenyl)Propanamide Glucuronide (AM5 Glucuronide) beta-glucuronidase | N-(4-Hydroxyphenyl)Propanamide Glucuronide (AM5 Glucuronide) + Water => N-(4-Hydroxyphenyl)Propanamide (AM5) + D-glucuronate + proton | cytosol | - | 1005398.3.2230_56.peg or 1005398.3.2231_56.peg | -
AM6_GLC_GLCAASE: Desmethylnoralfentanil Glucuronide (AM6 Glucuronide) beta-glucuronidase | Desmethylnoralfentanil Glucuronide (AM6 Glucuronide) + Water => Desmethylnoralfentanil (AM6) + D-glucuronate + proton | cytosol | - | 1005398.3.2230_56.peg or 1005398.3.2231_56.peg | -
AMIO_C_GLC_GLCAASE: Carboxylamiodarone Glucuronide (M19) beta-glucuronidase | Carboxylamiodarone Glucuronide (M19) + Water => Carboxylamiodarone (M12) + D-glucuronate + proton | cytosol | - | 1005398.3.2230_56.peg or 1005398.3.2231_56.peg | -
AMIO_GLC_GLCAASE: Amiodarone Glucuronide (M16) beta-glucuronidase | Amiodarone Glucuronide (M16) + Water => Amiodarone + D-glucuronate + proton | cytosol | - | 1005398.3.2230_56.peg or 1005398.3.2231_56.peg | -
AMNTD_M6_GLC_GLCAASE: Amantadine M6 Glucuronide beta-glucuronidase | Amantadine M6 Glucuronide + Water => Oxidation Product Of M3 M6 + D-glucuronate | cytosol | - | 1005398.3.2230_56.peg or 1005398.3.2231_56.peg | -
AMN_B_GLY_GLC_GLCAASE: 4-Aminobenzoylglycine Glucuronide beta-glucuronidase | 4-Aminobenzoylglycine Glucuronide + Water => 4-Aminobenzoylglycine + D-glucuronate | cytosol | - | 1005398.3.2230_56.peg or 1005398.3.2231_56.peg | -
ATVACYLGLUC_GLCAASE: atorvastatin-acyl-glucuronide / G2 beta-glucuronidase | atorvastatin-acyl-glucuronide / G2 => atorvastatin-lactone + D-glucuronate | cytosol | - | 1005398.3.2230_56.peg or 1005398.3.2231_56.peg | -
ATVETHGLUC_GLCAASE: atorvastatin-ether-glucuronide -G1 beta-glucuronidase | atorvastatin-ether-glucuronide -G1 + 2 Water => atorvastatin-acid + 2 D-glucuronate | cytosol | - | 1005398.3.2230_56.peg or 1005398.3.2231_56.peg | -
ATVLACGLUC_GLCAASE: atorvastatin-lactone-ether-glucuronide / G3 beta-glucuronidase | atorvastatin-lactone-ether-glucuronide / G3 + Water => atorvastatin-lactone + D-glucuronate | cytosol | - | 1005398.3.2230_56.peg or 1005398.3.2231_56.peg | -
BHPM_GLC_GLCAASE: Bis-(P-Hydroxy-Phenyl)-Pyridyl-2-Methane Glucuronide beta-glucuronidase | Bis-(P-Hydroxy-Phenyl)-Pyridyl-2-Methane Glucuronide + Water => (Bis-(P-Hydroxyphenyl)-Pyridyl-2-Methane + D-glucuronate + proton | cytosol | - | 1005398.3.2230_56.peg or 1005398.3.2231_56.peg | -
BILR_M10_GLCAASE: BILR M10 beta-glucuronidase | BILR M10 + Water => BILR 355 + D-glucuronate + proton | cytosol | - | 1005398.3.2230_56.peg or 1005398.3.2231_56.peg | -
BILR_M12_GLCAASE: BILR M12 beta-glucuronidase | BILR M12 + Water => BILR M7 + D-glucuronate + proton | cytosol | - | 1005398.3.2230_56.peg or 1005398.3.2231_56.peg | -
BILR_M15_GLCAASE: BILR M15 beta-glucuronidase | BILR M15 + Water => BILR M14 + D-glucuronate + proton | cytosol | - | 1005398.3.2230_56.peg or 1005398.3.2231_56.peg | -
BILR_M16_GLCAASE: BILR M16 beta-glucuronidase | BILR M16 + Water => BILR 355 + D-glucuronate + proton | cytosol | - | 1005398.3.2230_56.peg or 1005398.3.2231_56.peg | -
BSN_GLC_GLCAASE: Bosentan Glucuronide beta-glucuronidase | Bosentan Glucuronide + Water => Bosentan + D-glucuronate + proton | cytosol | - | 1005398.3.2230_56.peg or 1005398.3.2231_56.peg | -
BZ_GLC_GLCAASE: Benzoic Acid Glucuronide beta-glucuronidase | Benzoic Acid Glucuronide + Water => benzoate + D-glucuronate + proton | cytosol | - | 1005398.3.2230_56.peg or 1005398.3.2231_56.peg | -
CAP_NRepp: Chloramphenicol Microbiota nitroreduction, periplasmatic | Chloramphenicol [periplasm] + proton [cytosol] + Nicotinamide adenine dinucleotide phosphate - reduced [cytosol] <=> Water [cytosol] + Nicotinamide adenine dinucleotide phosphate [cytosol] + Nitrosochloramphenicol [periplasm] | several | - | - | -
CARIBUP_S_GLCAASE: S-carboxy ibuprofen beta-glucuronidase | S-carboxy ibuprofen glucuronide + Water => S-carboxy ibuprofen + D-glucuronate + proton | cytosol | - | 1005398.3.2230_56.peg or 1005398.3.2231_56.peg | -
CBZ_GLC_GLCAASE: Carbamazepine Glucuronide beta-glucuronidase | Carbamazepine Glucuronide + Water => Carbamazepine + D-glucuronate | cytosol | - | 1005398.3.2230_56.peg or 1005398.3.2231_56.peg | -
CCOuqpp: Cytochrome Cbb3 oxidase (Ubiquinol), periplasmatic | 4 proton [cytosol] + 0.5 O2 [cytosol] + Ubiquinol-8 [cytosol] => Water [cytosol] + 4 proton [periplasm] + Ubiquinone-8 [cytosol] | several | - | - | -
CD6168_GLC_GLCAASE: CD6168 Glucuronide beta-glucuronidase | CD6168 Glucuronide + Water => CD6168 + D-glucuronate + 2 proton | cytosol | - | 1005398.3.2230_56.peg or 1005398.3.2231_56.peg | -
CHLPHNCL_GLC_GLCAASE: Chloramphenicol 3-Glucuronide beta-glucuronidase | Chloramphenicol 3-Glucuronide + Water => Chloramphenicol + D-glucuronate | cytosol | - | 1005398.3.2230_56.peg or 1005398.3.2231_56.peg | -
CLCXB_C_GLC_GLCAASE: Carboxycelecoxib Glucuronide beta-glucuronidase | Carboxycelecoxib Glucuronide + Water => Carboxycelecoxib + D-glucuronate + proton | cytosol | - | 1005398.3.2230_56.peg or 1005398.3.2231_56.peg | -
CLCXB_GLC_GLCAASE: Celecoxib Glucuronide beta-glucuronidase | Celecoxib Glucuronide + Water => Celecoxib + D-glucuronate | cytosol | - | 1005398.3.2230_56.peg or 1005398.3.2231_56.peg | -
CLOBI_GLC_GLCAASE: Clopidogrel Acyl-Beta-D-Glucuronide beta-glucuronidase | Clopidogrel Acyl-Beta-D-Glucuronide + Water => Clopidogrel Carboxylic Acid + D-glucuronate | cytosol | - | 1005398.3.2230_56.peg or 1005398.3.2231_56.peg | -
CVM1GLUC_GLCAASE: cerivastatin-M1-glucuronide beta-glucuronidase | cerivastatin-M1-glucuronide + Water => cerivastatin-M1 + D-glucuronate | cytosol | - | 1005398.3.2230_56.peg or 1005398.3.2231_56.peg | -
CVM23GLUC_GLCAASE: cerivastatin-M23-glucuronide beta-glucuronidase | cerivastatin-M23-glucuronide + Water => cerivastatin-M23 + D-glucuronate | cytosol | - | 1005398.3.2230_56.peg or 1005398.3.2231_56.peg | -
CZP_NRepp: Clonazepam Microbiota nitroreduction, periplasmatic | Clonazepam [periplasm] + 3 proton [cytosol] + 3 Nicotinamide adenine dinucleotide phosphate - reduced [cytosol] <=> 7-Aminoclonazepam [periplasm] + 2 Water [cytosol] + 3 Nicotinamide adenine dinucleotide phosphate [cytosol] | several | - | - | -
DAA_GLC_GLCAASE: Deaminated Amiodarone Glucuronide (M14) beta-glucuronidase | Deaminated Amiodarone Glucuronide (M14) + Water => Deaminated Amiodarone (M5) + D-glucuronate | cytosol | - | 1005398.3.2230_56.peg or 1005398.3.2231_56.peg | -
DCF_GLC_GLCAASE: Diclofenac Acyl Glucuronide beta-glucuronidase | Diclofenac Acyl Glucuronide + Water => Diclofenac + D-glucuronate + proton | cytosol | - | 1005398.3.2230_56.peg or 1005398.3.2231_56.peg | -
DDEA_GLC_GLCAASE: Di-N-Desethylamiodarone Glucuronide Conjugate (DDEA_Glc) beta-glucuronidase | Di-N-Desethylamiodarone Glucuronide Conjugate (DDEA_Glc) + Water => Di-N-Desethylamiodarone (DDEA) + D-glucuronate | cytosol | - | 1005398.3.2230_56.peg or 1005398.3.2231_56.peg | -
DES_ASTZL_GLC_GLCAASE: Desmethylastemozole Glucuronide beta-glucuronidase | Desmethylastemozole Glucuronide + Water => Desmethylastemizole + D-glucuronate | cytosol | - | 1005398.3.2230_56.peg or 1005398.3.2231_56.peg | -
DIGOXIN_GLC_GLCAASE: Digoxin 16-Glucuronide beta-glucuronidase | Digoxin 16-Glucuronide + Water => Digoxin + D-glucuronate + proton | cytosol | - | 1005398.3.2230_56.peg or 1005398.3.2231_56.peg | -
DLB_GLC_GLCAASE: Deleobuvir Glucuronide beta-glucuronidase | Deleobuvir Glucuronide + Water => Deleobuvir + D-glucuronate + 2 proton | cytosol | - | 1005398.3.2230_56.peg or 1005398.3.2231_56.peg | -
DNPZ_M11_GLCAASE: Donepezil Metabolite M11 beta-glucuronidase | Donepezil Metabolite M11 + Water => 6-O-Desmethyldonepezil + D-glucuronate | cytosol | - | 1005398.3.2230_56.peg or 1005398.3.2231_56.peg | -
DNPZ_M12_GLCAASE: Donepezil Metabolite M12 beta-glucuronidase | Donepezil Metabolite M12 + Water => 5-O-Desmethyl Donepezil + D-glucuronate | cytosol | - | 1005398.3.2230_56.peg or 1005398.3.2231_56.peg | -
DNPZ_M13_GLCAASE: Donepezil Metabolite M13 beta-glucuronidase | Donepezil Metabolite M13 + Water => Donepezil Metabolite M9 + D-glucuronate | cytosol | - | 1005398.3.2230_56.peg or 1005398.3.2231_56.peg | -
DNPZ_M14_GLCAASE: Donepezil Metabolite M14 beta-glucuronidase | Donepezil Metabolite M14 + Water => Donepezil Metabolite M9 + D-glucuronate | cytosol | - | 1005398.3.2230_56.peg or 1005398.3.2231_56.peg | -
DOH_ETR_GLC_GLCAASE: Etravarine Dihydroxylated Glucuronide beta-glucuronidase | Etravarine Dihydroxylated Glucuronide + Water => Etravarine Dihydroxylated (M4, M5, M6) + D-glucuronate + proton | cytosol | - | 1005398.3.2230_56.peg or 1005398.3.2231_56.peg | -
DOH_VCZ_GLC_GLCAASE: Dihydroxyvoriconazole Glucuronide beta-glucuronidase | Dihydroxyvoriconazole Glucuronide + Water => Dihydroxyvoriconazole + D-glucuronate + proton | cytosol | - | 1005398.3.2230_56.peg or 1005398.3.2231_56.peg | -
DXO_GLC_GLCAASE: Dextrorphan O-Glucuronide beta-glucuronidase | Dextrorphan O-Glucuronide + Water => Dextrorphan + D-glucuronate + proton | cytosol | - | 1005398.3.2230_56.peg or 1005398.3.2231_56.peg | -
EFV_GLC_GLCAASE: Efavirenz Glucuronide beta-glucuronidase | Efavirenz Glucuronide + Water => Efavirenz + D-glucuronate + proton | cytosol | - | 1005398.3.2230_56.peg or 1005398.3.2231_56.peg | -
ELTR_GLC_GLCAASE: Eltrombopag Glucuronide (M2) beta-glucuronidase | Eltrombopag Glucuronide (M2) + Water => Eltrombopag + D-glucuronate + proton | cytosol | - | 1005398.3.2230_56.peg or 1005398.3.2231_56.peg | -
ELTR_M4_GLCAASE: Eltrombopag M4 (Glucuronide Conjugate) beta-glucuronidase | Eltrombopag M4 (Glucuronide Conjugate) + Water => D-glucuronate + proton + Sb_Y (Intermediate Of M4) | cytosol | - | 1005398.3.2230_56.peg or 1005398.3.2231_56.peg | -
ESTRADIOLGLC_GLCAASE: Estradiol-17-glucuronide beta-glucuronidase | 17beta-estradiol 3-glucosiduronic acid + Water => Estradiol c + D-glucuronate + proton | cytosol | - | 1005398.3.2230_56.peg or 1005398.3.2231_56.peg | -
ESTRIOLGLC_GLCAASE: Estriol-16-glucuronide beta-glucuronidase | 16-Glucuronide-estriol + Water => Estriol c + D-glucuronate + proton | cytosol | - | 1005398.3.2230_56.peg or 1005398.3.2231_56.peg | -
ESTRONEGLC_GLCAASE: Estrone-3-glucuronide beta-glucuronidase | estrone 3-glucosiduronic acid + Water => Estrone cytosol + D-glucuronate + proton | cytosol | - | 1005398.3.2230_56.peg or 1005398.3.2231_56.peg | -
EZTMB_GLC_GLCAASE: Ezetimibe Glucuronide beta-glucuronidase | Ezetimibe Glucuronide + Water => Ezetimibe + D-glucuronate | cytosol | - | 1005398.3.2230_56.peg or 1005398.3.2231_56.peg | -
FCSND: Cytosine Deaminase (5-Fluorocytosine) | 5-Fluorocytosine + Water + proton => 5-Fluorouracil + Ammonium | cytosol | - | 1005398.3.522.peg | -
FCSNDepp: Cytosine Deaminase (5-Fluorocytosine), periplasmatic | 5-Fluorocytosine + Water + proton => 5-Fluorouracil + Ammonium | periplasm | - | - | -
FVSGLUC_GLCAASE: fluvstatin-glucuronide beta-glucuronidase | fluvstatin-glucuronide + Water => fluvastatin + D-glucuronate | cytosol | - | 1005398.3.2230_56.peg or 1005398.3.2231_56.peg | -
FVSTETGLU_GLCAASE: des-isopropyl-dihydro-fluvastatin-tetranor-glucuronide beta-glucuronidase | des-isopropyl-dihydro-fluvastatin-tetranor-glucuronide + Water => des-isopropyl-dihydro-fluvastatin-tetranor + D-glucuronate | cytosol | - | 1005398.3.2230_56.peg or 1005398.3.2231_56.peg | -
GLTMN_GLC_GLCAASE: Galantamine Glucuronide beta-glucuronidase | Galantamine Glucuronide + Water => D-glucuronate + Galantamine | cytosol | - | 1005398.3.2230_56.peg or 1005398.3.2231_56.peg | -
GMFL_GLC_GLCAASE: Gemfibrozil 1-O-Beta-Glucuronide beta-glucuronidase | Gemfibrozil 1-O-Beta-Glucuronide + Water => D-glucuronate + Gemfibrozil + proton | cytosol | - | 1005398.3.2230_56.peg or 1005398.3.2231_56.peg | -
GMFL_MIII_GLC_GLCAASE: M3 Glucuronide beta-glucuronidase | M3 Glucuronide + Water => D-glucuronate + Gemfibrozil M3 (Benzoic Acid Metabolite) + proton | cytosol | - | 1005398.3.2230_56.peg or 1005398.3.2231_56.peg | -
GMFL_MII_GLC_GLCAASE: M2 Glucuronide beta-glucuronidase | M2 Glucuronide + Water => D-glucuronate + Gemfibrozil M2 (Benzyl Alcohol Metabolite) + proton | cytosol | - | 1005398.3.2230_56.peg or 1005398.3.2231_56.peg | -